Cell Envelope Biosynthesis in Escherichia coli str. K-12 substr. MG1655
Subsystem of Published model iAF1260, a genome-scale metabolic model of Escherichia coli str. K-12 substr. MG1655. It holds 134 reactions and 53 genes.
The model file names no subsystems; reactions are grouped by the subsystem or pathway that their identifiers have in BiGG, VMH, KEGG or MetaCyc, so a group may be only a fragment of its pathway.

reaction | equation | compartment | EC | gene rule | PMID
3OAR40: 3-oxoacyl-[acyl-carrier-protein] reductase (n-C4:0) | Acetoacetyl-ACP + H+ + NADPH <-> (3R)-3-Hydroxyacyl-[acyl-carrier protein] + NADP+ | cytosol | 1.1.1.100 | fabG [b1093] | -
3HAD40: 3-hydroxyacyl-[acyl-carrier-protein] dehydratase (n-C4:0) | (3R)-3-Hydroxyacyl-[acyl-carrier protein] -> But-2-enoyl-[acyl-carrier protein] + H2O | cytosol | 4.2.1.58 | fabA [b0954] or fabZ [b0180] | -
EAR40x: enoyl-[acyl-carrier-protein] reductase (NADH) (n-C4:0) | But-2-enoyl-[acyl-carrier protein] + H+ + NADH -> Butyryl-ACP (n-C4:0ACP) + NAD+ | cytosol | 2.3.1.- | fabI [b1288] | -
3OAS60: 3-oxoacyl-[acyl-carrier-protein] synthase (n-C6:0) | Butyryl-ACP (n-C4:0ACP) + H+ + Malonyl-[acyl-carrier protein] -> 3-Oxohexanoyl-[acyl-carrier protein] + acyl carrier protein + CO2 | cytosol | 2.3.1.86 | fabF [b1095] or fabB [b2323] | -
3OAR60: 3-oxoacyl-[acyl-carrier-protein] reductase (n-C6:0) | 3-Oxohexanoyl-[acyl-carrier protein] + H+ + NADPH <-> (R)-3-Hydroxyhexanoyl-[acyl-carrier protein] + NADP+ | cytosol | 1.1.1.100, 2.3.1.-, 2.3.1.85 | fabG [b1093] | -
3HAD60: 3-hydroxyacyl-[acyl-carrier-protein] dehydratase (n-C6:0) | (R)-3-Hydroxyhexanoyl-[acyl-carrier protein] -> H2O + trans-Hex-2-enoyl-[acyl-carrier protein] | cytosol | 2.3.1.-, 2.3.1.85, 2.3.1.86 | fabA [b0954] or fabZ [b0180] | -
EAR60x: enoyl-[acyl-carrier-protein] reductase (NADH) (n-C6:0) | H+ + NADH + trans-Hex-2-enoyl-[acyl-carrier protein] -> Hexanoyl-ACP (n-C6:0ACP) + NAD+ | cytosol | 2.3.1.- | fabI [b1288] | -
3OAS80: 3-oxoacyl-[acyl-carrier-protein] synthase (n-C8:0) | H+ + Hexanoyl-ACP (n-C6:0ACP) + Malonyl-[acyl-carrier protein] -> 3-Oxooctanoyl-[acyl-carrier protein] + acyl carrier protein + CO2 | cytosol | 2.3.1.86 | fabB [b2323] or fabF [b1095] | -
3OAR80: 3-oxoacyl-[acyl-carrier-protein] reductase (n-C8:0) | 3-Oxooctanoyl-[acyl-carrier protein] + H+ + NADPH <-> (R)-3-Hydroxyoctanoyl-[acyl-carrier protein] + NADP+ | cytosol | 1.1.1.100, 2.3.1.-, 2.3.1.85 | fabG [b1093] | -
3HAD80: 3-hydroxyacyl-[acyl-carrier-protein] dehydratase (n-C8:0) | (R)-3-Hydroxyoctanoyl-[acyl-carrier protein] -> H2O + trans-Oct-2-enoyl-[acyl-carrier protein] | cytosol | 2.3.1.-, 2.3.1.85, 2.3.1.86 | fabA [b0954] or fabZ [b0180] | -
EAR80x: enoyl-[acyl-carrier-protein] reductase (NADH) (n-C8:0) | H+ + NADH + trans-Oct-2-enoyl-[acyl-carrier protein] -> NAD+ + Octanoyl-ACP (n-C8:0ACP) | cytosol | 2.3.1.- | fabI [b1288] | -
3OAS100: 3-oxoacyl-[acyl-carrier-protein] synthase (n-C10:0) | H+ + Malonyl-[acyl-carrier protein] + Octanoyl-ACP (n-C8:0ACP) -> 3-Oxodecanoyl-[acyl-carrier protein] + acyl carrier protein + CO2 | cytosol | 2.3.1.86 | fabB [b2323] or fabF [b1095] | -
3OAR100: 3-oxoacyl-[acyl-carrier-protein] reductase (n-C10:0) | 3-Oxodecanoyl-[acyl-carrier protein] + H+ + NADPH <-> (R)-3-Hydroxydecanoyl-[acyl-carrier protein] + NADP+ | cytosol | 1.1.1.100, 2.3.1.-, 2.3.1.85 | fabG [b1093] | -
3HAD100: 3-hydroxyacyl-[acyl-carrier-protein] dehydratase (n-C10:0) | (R)-3-Hydroxydecanoyl-[acyl-carrier protein] -> H2O + trans-Dec-2-enoyl-[acyl-carrier protein] | cytosol | 2.3.1.-, 2.3.1.85, 2.3.1.86 | fabA [b0954] or fabZ [b0180] | -
EAR100x: enoyl-[acyl-carrier-protein] reductase (NADH) (n-C10:0) | H+ + NADH + trans-Dec-2-enoyl-[acyl-carrier protein] -> Decanoyl-ACP (n-C10:0ACP) + NAD+ | cytosol | 2.3.1.- | fabI [b1288] | -
3OAS120: 3-oxoacyl-[acyl-carrier-protein] synthase (n-C12:0) | Decanoyl-ACP (n-C10:0ACP) + H+ + Malonyl-[acyl-carrier protein] -> 3-Oxododecanoyl-[acyl-carrier protein] + acyl carrier protein + CO2 | cytosol | 2.3.1.86 | fabB [b2323] or fabF [b1095] | -
3OAR120: 3-oxoacyl-[acyl-carrier-protein] reductase (n-C12:0) | 3-Oxododecanoyl-[acyl-carrier protein] + H+ + NADPH <-> (R)-3-Hydroxydodecanoyl-[acyl-carrier protein] + NADP+ | cytosol | 1.1.1.100, 2.3.1.-, 2.3.1.85 | fabG [b1093] | -
3HAD120: 3-hydroxyacyl-[acyl-carrier-protein] dehydratase (n-C12:0) | (R)-3-Hydroxydodecanoyl-[acyl-carrier protein] -> H2O + trans-Dodec-2-enoyl-[acyl-carrier protein] | cytosol | 2.3.1.-, 2.3.1.85, 2.3.1.86 | fabA [b0954] or fabZ [b0180] | -
EAR120x: enoyl-[acyl-carrier-protein] reductase (NADH) (n-C12:0) | H+ + NADH + trans-Dodec-2-enoyl-[acyl-carrier protein] -> Dodecanoyl-ACP (n-C12:0ACP) + NAD+ | cytosol | 2.3.1.- | fabI [b1288] | -
3OAS140: 3-oxoacyl-[acyl-carrier-protein] synthase (n-C14:0) | Dodecanoyl-ACP (n-C12:0ACP) + H+ + Malonyl-[acyl-carrier protein] -> 3-Oxotetradecanoyl-[acyl-carrier protein] + acyl carrier protein + CO2 | cytosol | 2.3.1.86 | fabB [b2323] or fabF [b1095] | -
3OAR140: 3-oxoacyl-[acyl-carrier-protein] reductase (n-C14:0) | 3-Oxotetradecanoyl-[acyl-carrier protein] + H+ + NADPH <-> (R)-3-Hydroxytetradecanoyl-[acyl-carrier protein] + NADP+ | cytosol | 1.1.1.100, 2.3.1.-, 2.3.1.85 | fabG [b1093] | -
3HAD140: 3-hydroxyacyl-[acyl-carrier-protein] dehydratase (n-C14:0) | (R)-3-Hydroxytetradecanoyl-[acyl-carrier protein] -> H2O + trans-Tetradec-2-enoyl-[acyl-carrier protein] | cytosol | 2.3.1.-, 2.3.1.85, 2.3.1.86 | fabA [b0954] or fabZ [b0180] | -
EAR140x: enoyl-[acyl-carrier-protein] reductase (NADH) (n-C14:0) | H+ + NADH + trans-Tetradec-2-enoyl-[acyl-carrier protein] -> Myristoyl-ACP (n-C14:0ACP) + NAD+ | cytosol | 2.3.1.- | fabI [b1288] | -
3OAS160: 3-oxoacyl-[acyl-carrier-protein] synthase (n-C16:0) | H+ + Malonyl-[acyl-carrier protein] + Myristoyl-ACP (n-C14:0ACP) -> 3-Oxohexadecanoyl-[acyl-carrier protein] + acyl carrier protein + CO2 | cytosol | 2.3.1.86 | fabB [b2323] or fabF [b1095] | -
3OAR160: 3-oxoacyl-[acyl-carrier-protein] reductase (n-C16:0) | 3-Oxohexadecanoyl-[acyl-carrier protein] + H+ + NADPH <-> R-3-hydroxypalmitoyl-[acyl-carrier protein] + NADP+ | cytosol | 1.1.1.100, 2.3.1.-, 2.3.1.85 | fabG [b1093] | -
3HAD160: 3-hydroxyacyl-[acyl-carrier-protein] dehydratase (n-C16:0) | R-3-hydroxypalmitoyl-[acyl-carrier protein] -> H2O + trans-Hexadec-2-enoyl-[acyl-carrier protein] | cytosol | 2.3.1.-, 2.3.1.85, 2.3.1.86 | fabA [b0954] or fabZ [b0180] | -
EAR160x: enoyl-[acyl-carrier-protein] reductase (NADH) (n-C16:0) | H+ + NADH + trans-Hexadec-2-enoyl-[acyl-carrier protein] -> NAD+ + Palmitoyl-ACP (n-C16:0ACP) | cytosol | 1.3.1.9 | fabI [b1288] | -
3OAS180: 3-oxoacyl-[acyl-carrier-protein] synthase (n-C18:0) | H+ + Malonyl-[acyl-carrier protein] + Palmitoyl-ACP (n-C16:0ACP) -> 3-Oxooctadecanoyl-[acyl-carrier protein] + acyl carrier protein + CO2 | cytosol | 2.3.1.41 | fabF [b1095] or fabB [b2323] | -
3OAR180: 3-oxoacyl-[acyl-carrier-protein] reductase (n-C18:0) | 3-Oxooctadecanoyl-[acyl-carrier protein] + H+ + NADPH <-> (R)-3-Hydroxyoctadecanoyl-[acyl-carrier protein] + NADP+ | cytosol | 1.1.1.100 | fabG [b1093] | -
3HAD180: 3-hydroxyacyl-[acyl-carrier-protein] dehydratase (n-C18:0) | (R)-3-Hydroxyoctadecanoyl-[acyl-carrier protein] -> H2O + trans-octadec-2-enoyl-[acyl-carrier protein] | cytosol | 2.3.1.-, 4.2.1.-, 4.2.1.61 | fabA [b0954] or fabZ [b0180] | -
EAR180x: enoyl-[acyl-carrier-protein] reductase (NADH) (n-C18:0) | H+ + NADH + trans-octadec-2-enoyl-[acyl-carrier protein] -> NAD+ + Octadecanoyl-ACP (n-C18:0ACP) | cytosol | 1.3.1.9 | fabI [b1288] | -
EAR180y: enoyl-[acyl-carrier-protein] reductase (NADPH) (n-C18:0) | H+ + NADPH + trans-octadec-2-enoyl-[acyl-carrier protein] -> NADP+ + Octadecanoyl-ACP (n-C18:0ACP) | cytosol | 1.3.1.10 | fabI [b1288] | -
AACPS1: acyl-[acyl-carrier-protein] synthetase (n-C14:0) | acyl carrier protein + ATP + tetradecanoate (n-C14:0) -> AMP + Myristoyl-ACP (n-C14:0ACP) + Diphosphate | cytosol | 6.2.1.20 | acpP [b1094] and aas [b2836] | -
FA140ACPHi: fatty-acyl-ACP hydrolase | H2O + Myristoyl-ACP (n-C14:0ACP) -> acyl carrier protein + H+ + tetradecanoate (n-C14:0) | cytosol | 3.1.2.14 | acpH [b0404] | -
AACPS2: acyl-[acyl-carrier-protein] synthetase  (n-C14:1) | acyl carrier protein + ATP + tetradecenoate (n-C14:1) -> AMP + Diphosphate + cis-tetradec-7-enoyl-[acyl-carrier protein] (n-C14:1) | cytosol | 6.2.1.20 | acpP [b1094] and aas [b2836] | -
3OAS161: 3-oxoacyl-[acyl-carrier-protein] synthase (n-C16:1) | H+ + Malonyl-[acyl-carrier protein] + cis-tetradec-7-enoyl-[acyl-carrier protein] (n-C14:1) -> 3-oxo-cis-palm-9-eoyl-[acyl-carrier protein] + acyl carrier protein + CO2 | cytosol | 2.3.1.41 | fabB [b2323] | -
3OAR161: 3-oxoacyl-[acyl-carrier-protein] reductase (n-C16:1) | 3-oxo-cis-palm-9-eoyl-[acyl-carrier protein] + H+ + NADPH -> (R)-3-hydroxy-cis-palm-9-eoyl-[acyl-carrier protein] + NADP+ | cytosol | 1.1.1.100 | fabG [b1093] | -
3HAD161: 3-hydroxyacyl-[acyl-carrier-protein] dehydratase (n-C16:1) | (R)-3-hydroxy-cis-palm-9-eoyl-[acyl-carrier protein] -> H2O + trans-3-cis-9-palmitoleoyl-[acyl-carrier protein] | cytosol | 4.2.1.61 | fabZ [b0180] or fabA [b0954] | -
EAR161x: enoyl-[acyl-carrier-protein] reductase (NADH) (n-C16:1) | H+ + NADH + trans-3-cis-9-palmitoleoyl-[acyl-carrier protein] -> cis-hexadec-9-enoyl-[acyl-carrier protein] (n-C16:1) + NAD+ | cytosol | 1.3.1.9 | fabI [b1288] | -
3OAS181: 3-oxoacyl-[acyl-carrier-protein] synthase (n-C18:1) | H+ + cis-hexadec-9-enoyl-[acyl-carrier protein] (n-C16:1) + Malonyl-[acyl-carrier protein] -> 3-oxo-cis-vacc-11-enoyl-[acyl-carrier protein] + acyl carrier protein + CO2 | cytosol | 2.3.1.179 | fabF [b1095] | -
3OAR181: 3-oxoacyl-[acyl-carrier-protein] reductase (n-C18:1) | 3-oxo-cis-vacc-11-enoyl-[acyl-carrier protein] + H+ + NADPH -> (R)-3-hydroxy-cis-vacc-11-enoyl-[acyl-carrier protein] + NADP+ | cytosol | 1.1.1.100 | fabG [b1093] | -
3HAD181: 3-hydroxyacyl-[acyl-carrier-protein] dehydratase (n-C18:1) | (R)-3-hydroxy-cis-vacc-11-enoyl-[acyl-carrier protein] -> H2O + trans-3-cis-11-vacceoyl-[acyl-carrier protein] | cytosol | 4.2.1.61 | fabA [b0954] or fabZ [b0180] | -
EAR181x: enoyl-[acyl-carrier-protein] reductase (NADH) (n-C18:1) | H+ + NADH + trans-3-cis-11-vacceoyl-[acyl-carrier protein] -> NAD+ + cis-octadec-11-enoyl-[acyl-carrier protein] (n-C18:1) | cytosol | 1.3.1.9 | fabI [b1288] | -
EAR181y: enoyl-[acyl-carrier-protein] reductase (NADPH) (n-C18:1) | H+ + NADPH + trans-3-cis-11-vacceoyl-[acyl-carrier protein] -> NADP+ + cis-octadec-11-enoyl-[acyl-carrier protein] (n-C18:1) | cytosol | 1.3.1.10 | fabI [b1288] | -
AACPS3: acyl-[acyl-carrier-protein] synthetase  (n-C16:0) | acyl carrier protein + ATP + Hexadecanoate (n-C16:0) -> AMP + Palmitoyl-ACP (n-C16:0ACP) + Diphosphate | cytosol | 6.2.1.20 | acpP [b1094] and aas [b2836] | -
FA160ACPHi: fatty-acyl-ACP hydrolase | H2O + Palmitoyl-ACP (n-C16:0ACP) -> acyl carrier protein + H+ + Hexadecanoate (n-C16:0) | cytosol | 3.1.2.14 | acpH [b0404] | -
AACPS4: acyl-[acyl-carrier-protein] synthetase  (n-C16:1) | acyl carrier protein + ATP + Hexadecenoate (n-C16:1) -> AMP + cis-hexadec-9-enoyl-[acyl-carrier protein] (n-C16:1) + Diphosphate | cytosol | - | acpP [b1094] and aas [b2836] | -
FA161ACPHi: fatty-acyl-ACP hydrolase | H2O + cis-hexadec-9-enoyl-[acyl-carrier protein] (n-C16:1) -> acyl carrier protein + H+ + Hexadecenoate (n-C16:1) | cytosol | 3.1.2.14 | acpH [b0404] | -
AACPS5: acyl-[acyl-carrier-protein] synthetase  (n-C18:1) | acyl carrier protein + ATP + octadecenoate (n-C18:1) -> AMP + cis-octadec-11-enoyl-[acyl-carrier protein] (n-C18:1) + Diphosphate | cytosol | - | acpP [b1094] and aas [b2836] | -
AACPS6: acyl-[acyl-carrier-protein] synthetase  (n-C18:0) | acyl carrier protein + ATP + octadecanoate (n-C18:0) -> AMP + Octadecanoyl-ACP (n-C18:0ACP) + Diphosphate | cytosol | 6.2.1.20 | acpP [b1094] and aas [b2836] | -
AACPS7: acyl-[acyl-carrier-protein] synthetase  (n-C12:0) | acyl carrier protein + ATP + Dodecanoate (n-C12:0) -> AMP + Dodecanoyl-ACP (n-C12:0ACP) + Diphosphate | cytosol | 6.2.1. | acpP [b1094] and aas [b2836] | -
FA120ACPHi: fatty-acyl-ACP hydrolase | Dodecanoyl-ACP (n-C12:0ACP) + H2O -> acyl carrier protein + Dodecanoate (n-C12:0) + H+ | cytosol | 3.1.2.21 | acpH [b0404] | -
AACPS8: acyl-[acyl-carrier-protein] synthetase  (n-C10:0) | acyl carrier protein + ATP + Decanoate (n-C10:0) -> AMP + Decanoyl-ACP (n-C10:0ACP) + Diphosphate | cytosol | 6.2.1.20 | acpP [b1094] and aas [b2836] | -
FA100ACPHi: fatty-acyl-ACP hydrolase | Decanoyl-ACP (n-C10:0ACP) + H2O -> acyl carrier protein + Decanoate (n-C10:0) + H+ | cytosol | 3.1.2.21 | acpH [b0404] | -
AACPS9: acyl-[acyl-carrier-protein] synthetase  (n-C8:0) | acyl carrier protein + ATP + octanoate (n-C8:0) -> AMP + Octanoyl-ACP (n-C8:0ACP) + Diphosphate | cytosol | 6.2.1. | acpP [b1094] and aas [b2836] | -
FA80ACPHi: fatty-acyl-ACP hydrolase | H2O + Octanoyl-ACP (n-C8:0ACP) -> acyl carrier protein + H+ + octanoate (n-C8:0) | cytosol | 3.1.2.21 | acpH [b0404] | -
EAR161y: enoyl-[acyl-carrier-protein] reductase (NADPH) (n-C16:1) | H+ + NADPH + trans-3-cis-9-palmitoleoyl-[acyl-carrier protein] -> cis-hexadec-9-enoyl-[acyl-carrier protein] (n-C16:1) + NADP+ | cytosol | 1.3.1.10 | fabI [b1288] | -
FA141ACPHi: fatty-acyl-ACP hydrolase | H2O + cis-tetradec-7-enoyl-[acyl-carrier protein] (n-C14:1) -> acyl carrier protein + H+ + tetradecenoate (n-C14:1) | cytosol | 3.1.2.14 | acpH [b0404] | -
EAR160y: enoyl-[acyl-carrier-protein] reductase (NADPH) (n-C16:0) | H+ + NADPH + trans-Hexadec-2-enoyl-[acyl-carrier protein] -> NADP+ + Palmitoyl-ACP (n-C16:0ACP) | cytosol | 1.3.1.10 | fabI [b1288] | -
EAR140y: enoyl-[acyl-carrier-protein] reductase (NADPH) (n-C14:0) | H+ + NADPH + trans-Tetradec-2-enoyl-[acyl-carrier protein] -> Myristoyl-ACP (n-C14:0ACP) + NADP+ | cytosol | 2.3.1.86 | fabI [b1288] | -
EAR120y: enoyl-[acyl-carrier-protein] reductase (NADPH) (n-C12:0) | H+ + NADPH + trans-Dodec-2-enoyl-[acyl-carrier protein] -> Dodecanoyl-ACP (n-C12:0ACP) + NADP+ | cytosol | 2.3.1.86 | fabI [b1288] | -
EAR100y: enoyl-[acyl-carrier-protein] reductase (NADPH) (n-C10:0) | H+ + NADPH + trans-Dec-2-enoyl-[acyl-carrier protein] -> Decanoyl-ACP (n-C10:0ACP) + NADP+ | cytosol | 2.3.1.86 | fabI [b1288] | -
T2DECAI: trans-2-decenoyl-ACP isomerase | trans-Dec-2-enoyl-[acyl-carrier protein] <-> cis-dec-3-enoyl-[acyl-carrier protein] (n-C10:1) | cytosol | - | fabA [b0954] | -
3OAS121: 3-oxoacyl-[acyl-carrier-protein] synthase (n-C12:1) | cis-dec-3-enoyl-[acyl-carrier protein] (n-C10:1) + H+ + Malonyl-[acyl-carrier protein] -> 3-oxo-cis-dodec-5-enoyl-[acyl-carrier protein] + acyl carrier protein + CO2 | cytosol | 2.3.1.41 | fabB [b2323] | -
3OAR121: 3-oxoacyl-[acyl-carrier-protein] reductase (n-C12:1) | 3-oxo-cis-dodec-5-enoyl-[acyl-carrier protein] + H+ + NADPH -> (R)-3-hydroxy-cis-dodec-5-enoyl-[acyl-carrier protein] + NADP+ | cytosol | 1.1.1.100 | fabG [b1093] | -
3HAD121: 3-hydroxyacyl-[acyl-carrier-protein] dehydratase (n-C12:1) | (R)-3-hydroxy-cis-dodec-5-enoyl-[acyl-carrier protein] -> H2O + trans-3-cis-5-dodecenoyl-[acyl-carrier protein] | cytosol | 4.2.1.61 | fabZ [b0180] or fabA [b0954] | -
EAR121x: enoyl-[acyl-carrier-protein] reductase (NADH) (n-C12:1) | H+ + NADH + trans-3-cis-5-dodecenoyl-[acyl-carrier protein] -> cis-dodec-5-enoyl-[acyl-carrier protein] (n-C12:1) + NAD+ | cytosol | 1.3.1.9 | fabI [b1288] | -
3OAS141: 3-oxoacyl-[acyl-carrier-protein] synthase (n-C14:1) | cis-dodec-5-enoyl-[acyl-carrier protein] (n-C12:1) + H+ + Malonyl-[acyl-carrier protein] -> 3-oxo-cis-myristol-7-eoyl-[acyl-carrier protein] + acyl carrier protein + CO2 | cytosol | 2.3.1.41 | fabB [b2323] | -
3OAR141: 3-oxoacyl-[acyl-carrier-protein] reductase (n-C14:1) | 3-oxo-cis-myristol-7-eoyl-[acyl-carrier protein] + H+ + NADPH -> (R)-3-hydroxy-cis-myristol-7-eoyl-[acyl-carrier protein] + NADP+ | cytosol | 1.1.1.100 | fabG [b1093] | -
3HAD141: 3-hydroxyacyl-[acyl-carrier-protein] dehydratase (n-C14:1) | (R)-3-hydroxy-cis-myristol-7-eoyl-[acyl-carrier protein] -> H2O + trans-3-cis-7-myristoleoyl-[acyl-carrier protein] | cytosol | 4.2.1.61 | fabA [b0954] or fabZ [b0180] | -
EAR141x: enoyl-[acyl-carrier-protein] reductase (NADH) (n-C14:1) | H+ + NADH + trans-3-cis-7-myristoleoyl-[acyl-carrier protein] -> NAD+ + cis-tetradec-7-enoyl-[acyl-carrier protein] (n-C14:1) | cytosol | 1.3.1.9 | fabI [b1288] | -
EAR141y: enoyl-[acyl-carrier-protein] reductase (NADPH) (n-C14:1) | H+ + NADPH + trans-3-cis-7-myristoleoyl-[acyl-carrier protein] -> NADP+ + cis-tetradec-7-enoyl-[acyl-carrier protein] (n-C14:1) | cytosol | 1.3.1.10 | fabI [b1288] | -
EAR121y: enoyl-[acyl-carrier-protein] reductase (NADPH) (n-C12:1) | H+ + NADPH + trans-3-cis-5-dodecenoyl-[acyl-carrier protein] -> cis-dodec-5-enoyl-[acyl-carrier protein] (n-C12:1) + NADP+ | cytosol | 1.3.1.10 | fabI [b1288] | -
EAR80y: enoyl-[acyl-carrier-protein] reductase (NADPH) (n-C8:0) | H+ + NADPH + trans-Oct-2-enoyl-[acyl-carrier protein] -> NADP+ + Octanoyl-ACP (n-C8:0ACP) | cytosol | 2.3.1.86 | fabI [b1288] | -
EAR60y: enoyl-[acyl-carrier-protein] reductase (NADPH) (n-C6:0) | H+ + NADPH + trans-Hex-2-enoyl-[acyl-carrier protein] -> Hexanoyl-ACP (n-C6:0ACP) + NADP+ | cytosol | 2.3.1.86 | fabI [b1288] | -
EAR40y: enoyl-[acyl-carrier-protein] reductase (NADPH) (n-C4:0) | But-2-enoyl-[acyl-carrier protein] + H+ + NADPH -> Butyryl-ACP (n-C4:0ACP) + NADP+ | cytosol | 2.3.1.86 | fabI [b1288] | -
ALAALAr: D-alanine-D-alanine ligase (reversible) | 2 D-Alanine + ATP <-> ADP + D-Alanyl-D-alanine + H+ + Phosphate | cytosol | 6.3.2.4 | ddlA [b0381] or ddlB [b0092] | -
UGMDDS: UDP-N-acetylmuramoyl-L-alanyl-D-glutamyl-meso-2,6-diaminopimeloyl-D-alanyl-D-alanine synthetase | D-Alanyl-D-alanine + ATP + UDP-N-acetylmuramoyl-L-alanyl-D-gamma-glutamyl-meso-2,6-diaminopimelate -> ADP + H+ + Phosphate + UDP-N-acetylmuramoyl-L-alanyl-D-glutamyl-meso-2,6-diaminopimeloyl-D-alanyl-D-alanine | cytosol | 6.3.2.10 | murF [b0086] | -
PAPPT3: phospho-N-acetylmuramoyl-pentapeptide-transferase (meso-2,6-diaminopimelate) | Undecaprenyl phosphate + UDP-N-acetylmuramoyl-L-alanyl-D-glutamyl-meso-2,6-diaminopimeloyl-D-alanyl-D-alanine -> Undecaprenyl-diphospho-N-acetylmuramoyl-L-alanyl-D-glutamyl-meso-2,6-diaminopimeloyl-D-alanyl-D-alanine + UMP | cytosol | 2.7.8.13 | mraY [b0087] | -
UAGPT3: UDP-N-acetylglucosamine-N-acetylmuramyl-(pentapeptide)pyrophosphoryl-undecaprenol N-acetylglucosamine transferase | UDP-N-acetyl-D-glucosamine + Undecaprenyl-diphospho-N-acetylmuramoyl-L-alanyl-D-glutamyl-meso-2,6-diaminopimeloyl-D-alanyl-D-alanine -> H+ + Undecaprenyl-diphospho-N-acetylmuramoyl-(N-acetylglucosamine)-L-ala-D-glu-meso-2,6-diaminopimeloyl-D-ala-D-ala + UDP | cytosol | 2.4.1.227 | murG [b0090] | -
ETHAAL: Ethanolamine ammonia-lyase | Ethanolamine -> Acetaldehyde + Ammonium | cytosol | 4.3.1.7 | eutB [b2441] and eutC [b2440] | -
FACOAL100t2pp: fatty-acid-CoA ligase (decanoate transport via vectoral Co-A coupling) | ATP [cytosol] + CoA [cytosol] + Decanoate (n-C10:0) [periplasm] + H+ [periplasm] -> AMP [cytosol] + Decanoyl-CoA (n-C10:0CoA) [cytosol] + H+ [cytosol] + Diphosphate [cytosol] | several | - | fadD [b1805] or fadK [b1701] | -
FACOAE100: fatty-acid-CoA thioesterase (decanoate) | Decanoyl-CoA (n-C10:0CoA) + H2O -> CoA + Decanoate (n-C10:0) + H+ | cytosol | 3.1.2.2 | tesB [b0452] | -
FACOAL120t2pp: fatty-acid-CoA ligase (dodecanoate transport via vectoral Co-A coupling) | ATP [cytosol] + CoA [cytosol] + Dodecanoate (n-C12:0) [periplasm] + H+ [periplasm] -> AMP [cytosol] + Dodecanoyl-CoA (n-C12:0CoA) [cytosol] + H+ [cytosol] + Diphosphate [cytosol] | several | - | fadK [b1701] or fadD [b1805] | -
FACOAE120: fatty-acid-CoA thioesterase (dodecanoate) | Dodecanoyl-CoA (n-C12:0CoA) + H2O -> CoA + Dodecanoate (n-C12:0) + H+ | cytosol | 3.1.2.2 | tesB [b0452] | -
FACOAL140t2pp: fatty-acid-CoA ligase (tetradecanoate transport via vectoral Co-A coupling) | ATP [cytosol] + CoA [cytosol] + H+ [periplasm] + tetradecanoate (n-C14:0) [periplasm] -> AMP [cytosol] + H+ [cytosol] + Diphosphate [cytosol] + Tetradecanoyl-CoA (n-C14:0CoA) [cytosol] | several | - | fadK [b1701] or fadD [b1805] | -
FACOAE140: fatty-acid-CoA thioesterase (tetradecanoate) | H2O + Tetradecanoyl-CoA (n-C14:0CoA) -> CoA + H+ + tetradecanoate (n-C14:0) | cytosol | 3.1.2.2 | tesB [b0452] | -
FACOAL141t2pp: fatty-acid-CoA ligase (tetradecenoate transport via vectoral Co-A coupling) | ATP [cytosol] + CoA [cytosol] + H+ [periplasm] + tetradecenoate (n-C14:1) [periplasm] -> AMP [cytosol] + H+ [cytosol] + Diphosphate [cytosol] + Tetradecenoyl-CoA (n-C14:1CoA) [cytosol] | several | - | fadD [b1805] or fadK [b1701] | -
FACOAE141: fatty-acid-CoA thioesterase (tetradecenoate) | H2O + Tetradecenoyl-CoA (n-C14:1CoA) -> CoA + H+ + tetradecenoate (n-C14:1) | cytosol | - | tesB [b0452] | -
FACOAL160t2pp: fatty-acid-CoA ligase (hexadecanoate transport via vectoral Co-A coupling) | ATP [cytosol] + CoA [cytosol] + H+ [periplasm] + Hexadecanoate (n-C16:0) [periplasm] -> AMP [cytosol] + H+ [cytosol] + Palmitoyl-CoA (n-C16:0CoA) [cytosol] + Diphosphate [cytosol] | several | - | fadK [b1701] or fadD [b1805] | -
FACOAE160: fatty-acid-CoA thioesterase (hexadecanoate) | H2O + Palmitoyl-CoA (n-C16:0CoA) -> CoA + H+ + Hexadecanoate (n-C16:0) | cytosol | 3.1.2.2, 3.1.2.22 | tesB [b0452] | -
FACOAL161t2pp: fatty-acid-CoA ligase (hexadecenoate transport via vectoral Co-A coupling) | ATP [cytosol] + CoA [cytosol] + H+ [periplasm] + Hexadecenoate (n-C16:1) [periplasm] -> AMP [cytosol] + H+ [cytosol] + Hexadecenoyl-CoA (n-C16:1CoA) [cytosol] + Diphosphate [cytosol] | several | - | fadD [b1805] or fadK [b1701] | -
FACOAE161: fatty-acid-CoA thioesterase (hexadecenoate) | H2O + Hexadecenoyl-CoA (n-C16:1CoA) -> CoA + H+ + Hexadecenoate (n-C16:1) | cytosol | - | tesB [b0452] | -
FACOAL180t2pp: fatty-acid-CoA ligase (octadecanoate transport via vectoral Co-A coupling) | ATP [cytosol] + CoA [cytosol] + H+ [periplasm] + octadecanoate (n-C18:0) [periplasm] -> AMP [cytosol] + H+ [cytosol] + Diphosphate [cytosol] + Stearoyl-CoA (n-C18:0CoA) [cytosol] | several | - | fadK [b1701] or fadD [b1805] | -
FACOAE180: fatty-acid-CoA thioesterase (octadecanoate) | H2O + Stearoyl-CoA (n-C18:0CoA) -> CoA + H+ + octadecanoate (n-C18:0) | cytosol | 3.1.2.2 | tesB [b0452] | -
FACOAL181t2pp: fatty-acid-CoA ligase (octadecenoate transport via vectoral Co-A coupling) | ATP [cytosol] + CoA [cytosol] + H+ [periplasm] + octadecenoate (n-C18:1) [periplasm] -> AMP [cytosol] + H+ [cytosol] + Octadecenoyl-CoA (n-C18:1CoA) [cytosol] + Diphosphate [cytosol] | several | - | fadD [b1805] or fadK [b1701] | -
FACOAE181: fatty-acid-CoA thioesterase (octadecenoate) | H2O + Octadecenoyl-CoA (n-C18:1CoA) -> CoA + H+ + octadecenoate (n-C18:1) | cytosol | - | tesB [b0452] | -
FACOAL60t2pp: fatty-acid-CoA ligase (hexanoate transport via vectoral Co-A coupling) | ATP [cytosol] + CoA [cytosol] + H+ [periplasm] + Hexanoate (n-C6:0) [periplasm] -> AMP [cytosol] + H+ [cytosol] + Hexanoyl-CoA (n-C6:0CoA) [cytosol] + Diphosphate [cytosol] | several | - | fadD [b1805] or fadK [b1701] | -
FACOAE60: fatty-acid-CoA thioesterase (hexanoate) | H2O + Hexanoyl-CoA (n-C6:0CoA) -> CoA + H+ + Hexanoate (n-C6:0) | cytosol | - | tesB [b0452] | -
FACOAL80t2pp: fatty-acid-CoA ligase (octanoate transport via vectoral Co-A coupling) | ATP [cytosol] + CoA [cytosol] + H+ [periplasm] + octanoate (n-C8:0) [periplasm] -> AMP [cytosol] + H+ [cytosol] + Octanoyl-CoA (n-C8:0CoA) [cytosol] + Diphosphate [cytosol] | several | - | fadD [b1805] or fadK [b1701] | -
FACOAE80: fatty-acid-CoA thioesterase (octanoate) | H2O + Octanoyl-CoA (n-C8:0CoA) -> CoA + H+ + octanoate (n-C8:0) | cytosol | - | tesB [b0452] | -
G1PACT: glucosamine-1-phosphate N-acetyltransferase | Acetyl-CoA + D-Glucosamine 1-phosphate -> N-Acetyl-D-glucosamine 1-phosphate + CoA + H+ | cytosol | 2.3.1.157, 2.3.1.4 | glmU [b3730] | -
UAGDP: UDP-N-acetylglucosamine diphosphorylase | N-Acetyl-D-glucosamine 1-phosphate + H+ + UTP -> Diphosphate + UDP-N-acetyl-D-glucosamine | cytosol | 2.7.7.23 | glmU [b3730] | -
ACGAMT: UDP-N-acetylglucosamine:undecaprenylphosphate N-acetylglucosamine -1-phosphate transferase | UDP-N-acetyl-D-glucosamine + Undecaprenyl phosphate -> UMP + Undecaprenyl diphospho N-acetyl-glucosamine | cytosol | - | wecA [b3784] | -
ACMAMUT: UDP-N-acetyl-D-mannosaminuronic acid transferase | UDP-N-acetyl-D-mannosaminouronate + Undecaprenyl diphospho N-acetyl-glucosamine -> H+ + UDP + Undecaprenyl-diphospho-N-acetylglucosamine-N-acetylmannosaminuronate | cytosol | 2.4.1.180 | rffM [b3794] | -
AADDGT: dTDP-N-4-acetamido-4,6-dideoxy-D-galactose transferase | dTDP-4-acetamido-4,6-dideoxy-D-galactose + Undecaprenyl-diphospho-N-acetylglucosamine-N-acetylmannosaminuronate -> dTDP + H+ + Undecaprenyl-diphospho N-acetylglucosamine-N-acetylmannosaminuronate-N-acetamido-4,6-dideoxy-D-galactose | cytosol | 2.4.1.325 | wecF [b4481] | -
UAG2E: UDP-N-acetylglucosamine 2-epimerase | UDP-N-acetyl-D-glucosamine <-> UDP-N-acetyl-D-mannosamine | cytosol | 5.1.3.14 | wecB [b3786] | -
UACMAMO: UDP-N-acetyl-D-mannosamine oxidoreductase | H2O + 2 NAD+ + UDP-N-acetyl-D-mannosamine -> 3 H+ + 2 NADH + UDP-N-acetyl-D-mannosaminouronate | cytosol | 1.1.1.336 | wecC [b3787] | -
UAGCVT: UDP-N-acetylglucosamine 1-carboxyvinyltransferase | Phosphoenolpyruvate + UDP-N-acetyl-D-glucosamine -> Phosphate + UDP-N-acetyl-3-O-(1-carboxyvinyl)-D-glucosamine | cytosol | 2.5.1.7 | murA [b3189] | -
UAPGR: UDP-N-acetylenolpyruvoylglucosamine reductase | H+ + NADPH + UDP-N-acetyl-3-O-(1-carboxyvinyl)-D-glucosamine -> NADP+ + UDP-N-acetylmuramate | cytosol | 1.3.1.98 | murB [b3972] | -
UAMAS: UDP-N-acetylmuramoyl-L-alanine synthetase | L-Alanine + ATP + UDP-N-acetylmuramate -> ADP + H+ + Phosphate + UDP-N-acetylmuramoyl-L-alanine | cytosol | 6.3.2.8 | murC [b0091] | -
UAMAGS: UDP-N-acetylmuramoyl-L-alanyl-D-glutamate synthetase | ATP + D-Glutamate + UDP-N-acetylmuramoyl-L-alanine -> ADP + H+ + Phosphate + UDP-N-acetylmuramoyl-L-alanyl-D-glutamate | cytosol | 6.3.2.9 | murD [b0088] | -
UAAGDS: UDP-N-acetylmuramoyl-L-alanyl-D-glutamyl-meso-2,6-diaminopimelate synthetase | meso-2,6-Diaminoheptanedioate + ATP + UDP-N-acetylmuramoyl-L-alanyl-D-glutamate -> ADP + H+ + Phosphate + UDP-N-acetylmuramoyl-L-alanyl-D-gamma-glutamyl-meso-2,6-diaminopimelate | cytosol | 6.3.2.13 | murE [b0085] | -
G1PTT: glucose-1-phosphate thymidylyltransferase | dTTP + D-Glucose 1-phosphate + H+ -> dTDPglucose + Diphosphate | cytosol | 2.7.7.24 | rffH [b3789] or rfbA [b2039] | -
TDPGDH: dTDPglucose 4,6-dehydratase | dTDPglucose -> dTDP-4-dehydro-6-deoxy-D-glucose + H2O | cytosol | 4.2.1.46 | rfbB [b2041] or rffG [b3788] | -
TDPAGTA: dTDP-4-amino-4,6-dideoxy-D-glucose transaminase | dTDP-4-dehydro-6-deoxy-D-glucose + L-Glutamate -> 2-Oxoglutarate + dTDP-4-amino-4,6-dideoxy-D-galactose | cytosol | 2.6.1.59 | wecE [b3791] | -
TDPADGAT: dTDP-4-amino-4,6-dideoxy-D-glucose acetyltransferase | Acetyl-CoA + dTDP-4-amino-4,6-dideoxy-D-galactose -> CoA + dTDP-4-acetamido-4,6-dideoxy-D-galactose + H+ | cytosol | 2.3.1.210 | rffC [b3790] | -
TDPDRE: dTDP-4-dehydrorhamnose 3,5-epimerase | dTDP-4-dehydro-6-deoxy-D-glucose -> dTDP-4-dehydro-6-deoxy-L-mannose | cytosol | 5.1.3.13 | rfbC [b2038] | -
TDPDRR: dTDP-4-dehydrorhamnose reductase | dTDP-4-dehydro-6-deoxy-L-mannose + H+ + NADPH -> dTDP-L-rhamnose + NADP+ | cytosol | 1.1.1.133 | rfbD [b2040] | -
GALUi: UTP-glucose-1-phosphate uridylyltransferase (irreversible) | D-Glucose 1-phosphate + H+ + UTP -> Diphosphate + UDPglucose | cytosol | 2.7.7.64, 2.7.7.9 | galU [b1236] | -
UDPGD: UDPglucose 6-dehydrogenase | H2O + 2 NAD+ + UDPglucose -> 3 H+ + 2 NADH + UDP-D-glucuronate | cytosol | 1.1.1.22 | ugd [b2028] | -
GF6PTA: glutamine-fructose-6-phosphate transaminase | D-Fructose 6-phosphate + L-Glutamine -> D-Glucosamine 6-phosphate + L-Glutamate | cytosol | 2.6.1.16 | glmS [b3729] | -
PGAMT: phosphoglucosamine mutase | D-Glucosamine 1-phosphate <-> D-Glucosamine 6-phosphate | cytosol | 5.4.2.10 | glmM [b3176] | -
GLUR: glutamate racemase | D-Glutamate <-> L-Glutamate | cytosol | 5.1.1.3 | murI [b3967] | -
MI1PP: myo-inositol 1-phosphatase | H2O + 1D-myo-Inositol 1-phosphate -> myo-Inositol + Phosphate | cytosol | 3.1.3.25 | suhB [b2533] | -
UDCPDP: undecaprenyl-diphosphatase | H2O + Undecaprenyl diphosphate -> H+ + Phosphate + Undecaprenyl phosphate | cytosol | - | ybjG [b0841] or bacA [b3057] or pgpB [b1278] | -
UDCPDPpp: undecaprenyl-diphosphatase (periplasm) | H2O + Undecaprenyl diphosphate -> H+ + Phosphate + Undecaprenyl phosphate | periplasm | - | bacA [b3057] or ybjG [b0841] or pgpB [b1278] | -
UDPGALM: UDPgalactopyranose mutase | UDPgalactose -> UDP-D-galacto-1,4-furanose | cytosol | 5.4.99.9 | glf [b2036] | -
GDMANE: GDP-4-dehydro-6-deoxy-D-mannose epimerase | GDP-4-dehydro-6-deoxy-D-mannose -> GDP-4-oxo-L-fucose | cytosol | 5 | fcl [b2052] | -
GOFUCR: GDP-4-oxo-L-fucose reductase | GDP-4-oxo-L-fucose + H+ + NADPH -> GDP-L-fucose + NADP+ | cytosol | 1.1.1.271 | fcl [b2052] | -
GDPMNH: GDP-mannose mannosyl hydrolase | GDP-D-mannose + H2O -> GDP + H+ + D-Mannose | cytosol | - | gmm [b2051] | -
GDPMNP: GDP-mannose phyrophosphatase | GDP-D-mannose + H2O -> GMP + 2 H+ + D-Mannose 1-phosphate | cytosol | 3.6.1.-, 3.6.1.21 | nudK [b2467] | -
MAN1PT2: mannose-1-phosphate guanylyltransferase (GDP) | GDP + H+ + D-Mannose 1-phosphate -> GDP-D-mannose + Phosphate | cytosol | 2.7.7.22 | cpsB [b2049] | -
GMAND: GDP-D-mannose dehydratase | GDP-D-mannose -> GDP-4-dehydro-6-deoxy-D-mannose + H2O | cytosol | 4.2.1.47 | gmd [b2053] | -